# Streptomycin biosynthesis - Vibrio sp. sp1
KEGG pathway vip00521
Organism: Vibrio sp. sp1 (Prokaryotes > Bacteria > other Gammaproteobacteria > Vibrio)
Genes are placed on KEGG's reference pathway by orthology. The organism may not use every step.
Class: Metabolism > Biosynthesis of other secondary metabolites

Streptomycin is an aminocyclitol-aminoglycoside antibiotic produced by Streptomyces griseus. Streptomycin consists of aminocyclitol (streptidine), 6-deoxyhexose (streptose), and N-methyl-L-glucosamine moieties, which are formed by independent biosynthetic pathways. All of the moieties are derived from D-glucose. The streptidine moiety is synthesized via myo-inositol, which is then oxidized at C-1 and transaminated to give scyllo-inosamine. After phosphorylation, the compound is transamidinated by arginine. The same procedure is repeated at the C-3 position. The streptose moiety is made from D-glucose via a dTDP-glucose pathway. The exact biosynthetic route for the N-methyl-L-glucosamine moiety is unknown, though the biosynthetic gene cluster have been proposed.

## dTDP-L-Rha biosynthesis, Glc-1P => dTDP-L-Rha (module M00793, complete in this genome)
Step 1: D-Glucose 1-phosphate => dTDP-glucose. dTTP + D-Glucose 1-phosphate <=> Diphosphate + dTDP-glucose (R02328, EC 2.7.7.24). Catalysed by glucose-1-phosphate thymidylyltransferase: rfbA (H9L11_08110).
Step 2: dTDP-glucose => dTDP-4-oxo-6-deoxy-D-glucose. dTDP-glucose <=> dTDP-4-oxo-6-deoxy-D-glucose + H2O (R06513, EC 4.2.1.46). Catalysed by dTDP-glucose 4,6-dehydratase: rfbB (H9L11_08085).
Step 3: dTDP-4-oxo-6-deoxy-D-glucose <=> dTDP-4-dehydro-beta-L-rhamnose (R06514, EC 5.1.3.13). Catalysed by dTDP-4-dehydrorhamnose 3,5-epimerase: rfbC (H9L11_08105).
Step 4: dTDP-4-dehydro-beta-L-rhamnose => dTDP-L-rhamnose. dTDP-L-rhamnose + NADP+ <=> dTDP-4-dehydro-beta-L-rhamnose + NADPH + H+ (R02777, EC 1.1.1.133). Catalysed by dTDP-4-dehydrorhamnose reductase: rfbD (H9L11_08090).

## Further reactions
* D-Glucose 1-phosphate <=> D-Glucose 6-phosphate (R08639, EC 5.4.2.2). Catalysed by phosphoglucomutase: pgm (H9L11_11225).
* 1D-myo-Inositol 3-phosphate => myo-Inositol. 1D-myo-Inositol 3-phosphate + H2O <=> myo-Inositol + Orthophosphate (R01187, EC 3.1.3.25). Catalysed by myo-inositol-1(or 4)-monophosphatase: suhB (H9L11_09795).

## Modules complete in this genome
* dTDP-L-Rha biosynthesis, Glc-1P => dTDP-L-Rha (M00793)
